# Cardiolipin Biosynthesis CL(16:0/18:0/22:0/22:1(13Z)) (SMP0098457, PW099480)

Organism: Drosophila melanogaster
Category: Metabolic

## Description
Cardiolipin (CL) is an important component of the inner mitochondrial membrane where it constitutes about 20% of the total lipid composition. It is essential for the optimal function of numerous enzymes that are involved in mitochondrial energy metabolism (Wikipedia). Cardiolipin biosynthesis occurs mainly in the mitochondria, but there also exists an alternative synthesis route for CDP-diacylglycerol that takes place in the endoplasmic reticulum. This second route may supplement this pathway. All membrane-localized enzymes are coloured dark green in the image. First, dihydroxyacetone phosphate (or glycerone phosphate) from glycolysis is used by the cytosolic enzyme glycerol-3-phosphate dehydrogenase [NAD(+)] to synthesize sn-glycerol 3-phosphate. Second, the mitochondrial outer membrane enzyme glycerol-3-phosphate acyltransferase esterifies an acyl-group to the sn-1 position of sn-glycerol 3-phosphate to form 1-acyl-sn-glycerol 3-phosphate (lysophosphatidic acid or LPA). Third, the enzyme 1-acyl-sn-glycerol-3-phosphate acyltransferase converts LPA into phosphatidic acid (PA or 1,2-diacyl-sn-glycerol 3-phosphate) by esterifying an acyl-group to the sn-2 position of the glycerol backbone. PA is then transferred to the inner mitochondrial membrane to continue cardiolipin synthesis. Fourth, magnesium-dependent phosphatidate cytidylyltransferase catalyzes the conversion of PA into CDP-diacylglycerol. Fifth, CDP-diacylglycerol--glycerol-3-phosphate 3-phosphatidyltransferase synthesizes phosphatidylglycerophosphate (PGP). Sixth, phosphatidylglycerophosphatase and protein-tyrosine phosphatase dephosphorylates PGP to form phosphatidylglycerol (PG). Last, cardiolipin synthase catalyzes the synthesis of cardiolipin by transferring a phosphatidyl group from a second CDP-diacylglycerol to PG. It requires a divalent metal cation cofactor.

## Proteins
Phosphatidate cytidylyltransferase (CdsA-RA, B6IDT4); BcDNA.GH07066 (mino, Q9Y137); 1-acyl-sn-glycerol-3-phosphate acyltransferase (Agpat1, Q9VYJ4); Glycerol-3-phosphate dehydrogenase [NAD(+)], cytoplasmic (Gpdh, Q9VML0); CDP-diacylglycerol--glycerol-3-phosphate 3-phosphatidyltransferase (PL D, Q9VE36); Phosphatidylglycerophosphatase and protein-tyrosine phosphatase 1 (PTPMT1, Q9VCI6); Probable cardiolipin synthase (CMP-forming) (CLS, Q9VBN4)

## Metabolites
CDP-DG(16:0/18:0); CDP-DG(22:0/22:1(13Z)); CL(16:0/18:0/22:0/22:1(13Z)); Coenzyme A; Cytidine monophosphate; Cytidine triphosphate; Dihydroxyacetone phosphate; Glycerol 3-phosphate; Hydrogen Ion; LPA(16:0/0:0); NAD; NADH; PA(16:0/18:0); PG(16:0/18:0); PGP(16:0/18:0); Palmityl-CoA; Phosphate; Pyrophosphate; Stearoyl-CoA; Water

## Reactions
1. NADH + Dihydroxyacetone phosphate + Hydrogen Ion => NAD + Glycerol 3-phosphate; enzyme: Glycerol-3-phosphate dehydrogenase [NAD(+)], cytoplasmic (Gpdh)
2. Palmityl-CoA + Glycerol 3-phosphate => Coenzyme A + LPA(16:0/0:0); enzyme: BcDNA.GH07066 (mino)
3. Stearoyl-CoA + LPA(16:0/0:0) => Coenzyme A + PA(16:0/18:0); enzyme: 1-acyl-sn-glycerol-3-phosphate acyltransferase (Agpat1)
4. Transport: PA(16:0/18:0) [Mitochondrial Outer Membrane] => PA(16:0/18:0) [Mitochondrial Inner Membrane]
5. Cytidine triphosphate + PA(16:0/18:0) => CDP-DG(16:0/18:0) + Pyrophosphate; enzyme: Phosphatidate cytidylyltransferase (CdsA-RA); EC 2.7.7.41
6. CDP-DG(16:0/18:0) + Glycerol 3-phosphate => Cytidine monophosphate + PGP(16:0/18:0); enzyme: CDP-diacylglycerol--glycerol-3-phosphate 3-phosphatidyltransferase (PL D); EC 2.7.8.5
7. Water + PGP(16:0/18:0) => PG(16:0/18:0) + Phosphate; enzyme: Phosphatidylglycerophosphatase and protein-tyrosine phosphatase 1 (PTPMT1)
8. PG(16:0/18:0) + CDP-DG(22:0/22:1(13Z)) => Cytidine monophosphate + CL(16:0/18:0/22:0/22:1(13Z)); enzyme: Probable cardiolipin synthase (CMP-forming) (CLS)

## Linked pathways
Glycolysis via Dihydroxyacetone phosphate